Glycolysis / Gluconeogenesis in an organism or community that the file does not name
Subsystem of SRR9274987.asm1 (Gibbons-Lab/2021_microbiome_course_data), a genome-scale metabolic model of an organism or community that the file does not name. It holds 23 reactions and 24 genes.
The model file names no subsystems; reactions are grouped by the subsystem or pathway that their identifiers have in BiGG, VMH, KEGG or MetaCyc, so a group may be only a fragment of its pathway.

reaction | equation | compartment | EC | gene rule | PMID
Alcohol dehydrogenase (ethanol, NADP) | Ethanol + NADP+ <=> Acetaldehyde + H+ + NADPH | cytosol | 1.1.1.1, 1.1.1.184, 1.1.1.2, 1.1.1.21, 1.1.1.71 | k141_18_103 or k141_2_40 or k141_74_5 | -
Enolase | D-Glycerate 2-phosphate <=> H2O + Phosphoenolpyruvate | cytosol | 4.2.1.11 | k141_44_75 | -
Pyruvate kinase | ADP + H+ + Phosphoenolpyruvate => ATP + Pyruvate | cytosol | 2.7.1.40 | k141_44_42 | -
L-lactate dehydrogenase | L-Lactate + NAD+ <=> H+ + NADH + Pyruvate | cytosol | 1.1.1.27 | k141_2_24 or k141_47_69 or (k141_2_24 and k141_47_69) | -
Pyruvate dehydrogenase | CoA + NAD+ + Pyruvate => Acetyl-CoA + CO2 + NADH | cytosol | 1.2.1.51, 1.2.4.1, 1.8.1.4, 2.3.1.12 | k141_20_13 or k141_71_4 | -
Fructose-bisphosphate aldolase | D-Fructose 1,6-bisphosphate <=> Dihydroxyacetone phosphate + Glyceraldehyde 3-phosphate | cytosol | 4.1.2.13 | k141_57_2 | -
Triose-phosphate isomerase | Dihydroxyacetone phosphate <=> Glyceraldehyde 3-phosphate | cytosol | 5.3.1.1 | k141_47_71 or k141_47_72 | -
Glyceraldehyde-3-phosphate dehydrogenase | Glyceraldehyde 3-phosphate + NAD+ + Phosphate <=> 3-Phospho-D-glyceroyl phosphate + H+ + NADH | cytosol | 1.2.1.12, 1.2.1.59 | k141_52_49 | -
Glyceraldehyde-3-phosphate dehydrogenase (NAD(P)+) (phosphorylating) | 3-Phospho-D-glyceroyl phosphate + H+ + NADPH => Glyceraldehyde 3-phosphate + NADP+ + Phosphate | cytosol | 1.2.1.13, 1.2.1.59 | k141_52_49 | -
Phosphoglycerate kinase | 3-Phospho-D-glycerate + ATP <=> 3-Phospho-D-glyceroyl phosphate + ADP | cytosol | 2.7.2.3 | k141_47_72 | -
Fructose-bisphosphatase | D-Fructose 1,6-bisphosphate + H2O => D-Fructose 6-phosphate + Phosphate | cytosol | 3.1.3.11 | k141_59_12 | -
Glucose 6 phosphate isomerase | Beta D glucose 6 phosphate <=> D-Fructose 6-phosphate | cytosol | 5.3.1.9 | k141_18_81 | -
Glucose-6-phosphate isomerase | D-Glucose 6-phosphate <=> D-Fructose 6-phosphate | cytosol | 5.3.1.9 | k141_18_81 | -
Glucose-6-phosphateisomerase,glycosome | Alpha-D-glucose 6 phosphate <=> D-Fructose 6-phosphate | cytosol | - | k141_18_81 | -
Glucose-1-phosphatase | D-Glucose 1-phosphate + H2O => D-Glucose + Phosphate | cytosol | 3.1.3.10 | k141_20_47 | -
Hexokinase (D-glucose:ATP) | ATP + D-Glucose => ADP + D-Glucose 6-phosphate + H+ | cytosol | 2.7.1.1, 2.7.1.2 | k141_17_2 or k141_77_42 | -
Glucose-6-phosphate phosphatase | D-Glucose 6-phosphate + H2O => D-Glucose + Phosphate | cytosol | 3.1.3.58, 3.1.3.9 | k141_17_2 or k141_20_47 | -
Glycine-cleavage complex | Dihydrolipolprotein H2S2X + NAD+ => H+ + Lipoylprotein S2X + NADH | cytosol | 1.8.1.4 | k141_20_13 or k141_71_4 or (k141_71_4 and k141_80_36) | -
Glucose-1-phosphate adenylyltransferase | ATP + D-Glucose 1-phosphate + H+ => ADPglucose + Diphosphate | cytosol | 2.7.7.27 | k141_65_15 | -
Glucokinase/hexokinase (glc-A) | ATP + Alpha D-glucose => ADP + Alpha-D-glucose 6 phosphate + H+ | cytosol | - | k141_77_42 | -
Phosphoglycerate mutase | D-Glycerate 2-phosphate <=> 3-Phospho-D-glycerate | cytosol | 5.4.2.1, 5.4.2.11, 5.4.2.12 | k141_65_34 or k141_77_7 | -
1,4-alpha-glucan branching enzyme (glycogen -> bglycogen) | Glycogen C6H10O5 => Branching glycogen | cytosol | 2.4.1.18 | k141_44_53 | -
Glycogen debranching enzyme (bglycogen -> glycogen) | Branching glycogen => Glycogen C6H10O5 | cytosol | 2.4.1.18 | k141_44_36 | -

Genes: k141_18_103, k141_2_40, k141_74_5, k141_44_75, k141_57_2, k141_59_12, k141_20_47, k141_18_81, k141_17_2, k141_52_49, k141_20_13, k141_71_4, k141_80_36, k141_44_53, k141_44_36, k141_65_15, k141_77_42, k141_2_24, k141_47_69, k141_47_72, k141_65_34, k141_77_7, k141_44_42, k141_47_71